Cardiolipin Biosynthesis CL(18:1(9Z)/22:5(7Z,10Z,13Z,16Z,19Z)/14:0/20:3(11Z,14Z,17Z)) (PW299161)

Organism: Mus musculus
Category: Metabolic
Propagated by homology from PW217775

Summary
Cardiolipin (CL) is an important component of the inner mitochondrial membrane where it constitutes about 20% of the total lipid composition. It is essential for the optimal function of numerous enzymes that are involved in mitochondrial energy metabolism (Wikipedia). Cardiolipin biosynthesis occurs mainly in the mitochondria, but there also exists an alternative synthesis route for CDP-diacylglycerol that takes place in the endoplasmic reticulum. This second route may supplement this pathway. All membrane-localized enzymes are coloured dark green in the image. First, dihydroxyacetone phosphate (or glycerone phosphate) from glycolysis is used by the cytosolic enzyme glycerol-3-phosphate dehydrogenase [NAD(+)] to synthesize sn-glycerol 3-phosphate. Second, the mitochondrial outer membrane enzyme glycerol-3-phosphate acyltransferase esterifies an acyl-group to the sn-1 position of sn-glycerol 3-phosphate to form 1-acyl-sn-glycerol 3-phosphate (lysophosphatidic acid or LPA). Third, the enzyme 1-acyl-sn-glycerol-3-phosphate acyltransferase converts LPA into phosphatidic acid (PA or 1,2-diacyl-sn-glycerol 3-phosphate) by esterifying an acyl-group to the sn-2 position of the glycerol backbone. PA is then transferred to the inner mitochondrial membrane to continue cardiolipin synthesis. Fourth, magnesium-dependent phosphatidate cytidylyltransferase catalyzes the conversion of PA into CDP-diacylglycerol. Fifth, CDP-diacylglycerol--glycerol-3-phosphate 3-phosphatidyltransferase synthesizes phosphatidylglycerophosphate (PGP). Sixth, phosphatidylglycerophosphatase and protein-tyrosine phosphatase dephosphorylates PGP to form phosphatidylglycerol (PG). Last, cardiolipin synthase catalyzes the synthesis of cardiolipin by transferring a phosphatidyl group from a second CDP-diacylglycerol to PG. It requires a divalent metal cation cofactor.

Reactions among these elements
1. Dihydroxyacetone phosphate + NADH => Glycerol 3-phosphate + NAD; catalysed by Glycerol-3-phosphate dehydrogenase [NAD(+)], cytoplasmic (Gpd1)
2. Oleoyl-CoA + Glycerol 3-phosphate => Coenzyme A + LysoPA(18:1(9Z)/0:0); catalysed by Glycerol-3-phosphate acyltransferase (Gpam), glycerol-3-phosphate acyltransferase
3. LysoPA(18:1(9Z)/0:0) + Clupanodonoyl-CoA => PA(18:1(9Z)/22:5(7Z,10Z,13Z,16Z,19Z)) + Coenzyme A; catalysed by 1-Acyl-sn-glycerol-3-phosphate acyltransferase epsilon (Agpat5)
4. Cytidine triphosphate + PA(18:1(9Z)/22:5(7Z,10Z,13Z,16Z,19Z)) => Pyrophosphate + CDP-DG(18:1(9Z)/22:5(7Z,10Z,13Z,16Z,19Z)); catalysed by Phosphatidate cytidylyltransferase 2 (Cds2)
5. CDP-DG(18:1(9Z)/22:5(7Z,10Z,13Z,16Z,19Z)) + Glycerol 3-phosphate => PGP(18:1(9Z)/22:5(7Z,10Z,13Z,16Z,19Z)) + Cytidine monophosphate; catalysed by CDP-diacylglycerol--glycerol-3-phosphate 3-phosphatidyltransferase, mitochondrial (Pgs1)

Proteins
Glycerol-3-phosphate dehydrogenase [NAD(+)], cytoplasmic (Gpd1, P13707); Glycerol-3-phosphate dehydrogenase [NAD(+)], cytoplasmic (Gpd1, Q5DTS5); 1-Acyl-sn-glycerol-3-phosphate acyltransferase epsilon (Agpat5, Q9D1E8); 1-acyl-sn-glycerol-3-phosphate acyltransferase epsilon (Agpat5, Q8CGN6); Phosphatidate cytidylyltransferase 2 (Cds2, Q99L43); Phosphatidate cytidylyltransferase 2 (Cds2, Q6NSU1); CDP-diacylglycerol--glycerol-3-phosphate 3-phosphatidyltransferase, mitochondrial (Pgs1, Q8BHF7); CDP-diacylglycerol--glycerol-3-phosphate 3-phosphatidyltransferase, mitochondrial (Pgs1, Q8R4R7); Phosphatidylglycerophosphatase and protein-tyrosine phosphatase 1 (Ptpmt1, Q66GT5); Phosphatidylglycerophosphatase and protein-tyrosine phosphatase 1 (Ptpmt1, Q9D622); Glycerol-3-phosphate acyltransferase; Cardiolipin synthase

Genes in the diagram
Gpam, Crls1

Metabolites
CDP-DG(18:1(9Z)/22:5(7Z,10Z,13Z,16Z,19Z)); Clupanodonoyl-CoA; Coenzyme A; Cytidine monophosphate; Cytidine triphosphate; Dihydroxyacetone phosphate; Glycerol 3-phosphate; Hydrogen Ion; LysoPA(18:1(9Z)/0:0); NAD; NADH; Oleoyl-CoA; PA(18:1(9Z)/22:5(7Z,10Z,13Z,16Z,19Z)); PG(16:0/16:0); PGP(18:1(9Z)/22:5(7Z,10Z,13Z,16Z,19Z)); Phosphate; Pyrophosphate; Water